One subsystem of AGORA2 Streptococcus pneumoniae SPN033038, a genome-scale metabolic model of Streptococcus pneumoniae SPN033038, version 2.01: 20 reactions and 21 genes.

reaction | equation | compartment | EC | gene rule | PMID
Methyltransferase | 5 Methyltetrahydropteroyltri L glutamate + S-Adenosyl-L-homocysteine + H+ ⇌ S-Adenosyl-L-methionine + Tetrahydropteroyltri L glutamate | cytosol | 2.1.1.- | SPN033038_RS09180 | -
S-adenosylhomocysteine nucleosidase reversible | S-Adenosyl-L-homocysteine + H2O ⇌ Adenine + S-Ribosyl-L-homocysteine | cytosol | 3.2.2.9 | SPN033038_RS11295 and SPN033038_RS11295 | -
S-ribosylhomocysteine cleavage enzyme | S-Ribosyl-L-homocysteine → 4,5-dihydroxy-2,3-pentanedione + L-homocysteine | cytosol | 4.4.1.21 | SPN033038_RS08025 | -
O-Acetyl-L-homoserine acetate-lyase | O-Acetyl-L-homoserine + Reduced thioredoxin + thiosulfate(2-) ⇌ Acetate + H+ + L-homocysteine + Sulfite + Oxidized thioredoxin | cytosol | 2.5.1.49 | SPN033038_RS11600 | -
cysteine synthase (Thiosulfate) | O-Acetyl-L-serine + Reduced thioredoxin + thiosulfate(2-) ⇌ Acetate + L-cysteine + H+ + Sulfite + Oxidized thioredoxin | cytosol | 2.5.1.47 | SPN033038_RS05250 | -
Cysteine Desulfhydrase | L-cysteine + H2O → Hydrogen sulfide + Ammonium + Pyruvate | cytosol | 4.4.1.1 | SPN033038_RS09605 | -
O-acetylhomoserine (thiol)-lyase | O-Acetyl-L-homoserine + Hydrogen sulfide → Acetate + H+ + L-homocysteine | cytosol | 2.5.1.49 | 869312.3.199.peg or 869312.3.200.peg | -
Cystathionine Beta-Synthase | L-homocysteine + L-serine → L-cystathionine + H2O | cytosol | 4.2.1.22 | 869312.3.1085_5.peg | -
cystathionine b-lyase | L-cystathionine + H2O → L-homocysteine + Ammonium + Pyruvate | cytosol | 4.4.1.8 | 869312.3.2028_18.peg | -
5 methyltetrahydropteroyltriglutamate homocysteine S methyltransferase | 5 Methyltetrahydropteroyltri L glutamate + L-homocysteine → L-methionine + Tetrahydropteroyltri L glutamate | cytosol | 2.1.1.14 | 869312.3.1934_18.peg | -
Methionine Adenosyltransferase | ATP + H2O + L-methionine → S-Adenosyl-L-methionine + phosphate + Diphosphate | cytosol | 2.5.1.6 | SPN033038_RS10005 | -
L-methionine-S-oxide reductase, reversible | L-Methionine Sulfoxide + Reduced thioredoxin ⇌ H2O + L-methionine + Oxidized thioredoxin | cytosol | 1.8.4.13, 1.8.4.14 | SPN033038_RS01525 or SPN033038_RS09540 | -
O-succinylhomoserine lyase reversible | L-cysteine + O-Succinyl-L-homoserine ⇌ L-cystathionine + H+ + Succinate | cytosol | 4.2.99.9 | SPN033038_RS02345 | -
cysteine synthase | O-Acetyl-L-serine + Hydrogen sulfide → Acetate + L-cysteine + H+ | cytosol | 2.5.1.47 | 869312.3.1085_5.peg | -
O-Acetyl-L-homoserine succinate-lyase (adding cysteine) | O-Acetyl-L-homoserine + L-cysteine → Acetate + L-cystathionine + H+ | cytosol | 2.5.1.48 | 869312.3.505.peg | -
O-succinylhomoserine lyase (H2S), irreversible | Hydrogen sulfide + O-Succinyl-L-homoserine → H+ + L-homocysteine + Succinate | cytosol | 4.2.99.9 | SPN033038_RS11600 | -
homoserine O-succinyltransferase | L-homoserine + Succinyl-CoA → CoA + O-Succinyl-L-homoserine | cytosol | 2.3.1.46 | 869312.3.562.peg | -
O-succinylhomoserine lyase (elimination) | H2O + O-Succinyl-L-homoserine → 2-Oxobutanoate + H+ + Ammonium + Succinate | cytosol | - | SPN033038_RS02345 | -
Serine acetyltransferase (EC 2.3.1.30) | Acetyl-CoA + L-serine → O-Acetyl-L-serine + CoA | cytosol | 2.3.1.30 | 869312.3.1217_3.peg or 869312.3.1937_1.peg | -
L-Serine Ammonia-Lyase Ec:4.3.1.17 | L-serine → Ammonium + Pyruvate | cytosol | 4.3.1.17 | SPN033038_RS06820 and SPN033038_RS06825 | -

Genes: SPN033038_RS09180, SPN033038_RS11295, 869312.3.199.peg, 869312.3.200.peg, SPN033038_RS11600, SPN033038_RS09605, 869312.3.1085_5.peg, SPN033038_RS05250, 869312.3.2028_18.peg, 869312.3.562.peg, SPN033038_RS10005, 869312.3.505.peg, SPN033038_RS01525, SPN033038_RS09540, 869312.3.1934_18.peg, SPN033038_RS08025, 869312.3.1217_3.peg, 869312.3.1937_1.peg, SPN033038_RS02345, SPN033038_RS06820, SPN033038_RS06825

Subsystem: Methionine and cysteine metabolism